Cardiolipin Biosynthesis CL(11:0/12:0/i-19:0/i-20:0) (SMP0183458)

Organism: Homo sapiens
Category: Metabolite Pathway / Metabolic

Description
Cardiolipin (CL) is an important component of the inner mitochondrial membrane where it constitutes about 20% of the total lipid composition. It is essential for the optimal function of numerous enzymes that are involved in mitochondrial energy metabolism (Wikipedia). Cardiolipin biosynthesis occurs mainly in the mitochondria, but there also exists an alternative synthesis route for CDP-diacylglycerol that takes place in the endoplasmic reticulum. This second route may supplement this pathway. All membrane-localized enzymes are coloured dark green in the image. First, dihydroxyacetone phosphate (or glycerone phosphate) from glycolysis is used by the cytosolic enzyme glycerol-3-phosphate dehydrogenase [NAD(+)] to synthesize sn-glycerol 3-phosphate. Second, the mitochondrial outer membrane enzyme glycerol-3-phosphate acyltransferase esterifies an acyl-group to the sn-1 position of sn-glycerol 3-phosphate to form 1-acyl-sn-glycerol 3-phosphate (lysophosphatidic acid or LPA). Third, the enzyme 1-acyl-sn-glycerol-3-phosphate acyltransferase converts LPA into phosphatidic acid (PA or 1,2-diacyl-sn-glycerol 3-phosphate) by esterifying an acyl-group to the sn-2 position of the glycerol backbone. PA is then transferred to the inner mitochondrial membrane to continue cardiolipin synthesis. Fourth, magnesium-dependent phosphatidate cytidylyltransferase catalyzes the conversion of PA into CDP-diacylglycerol. Fifth, CDP-diacylglycerol--glycerol-3-phosphate 3-phosphatidyltransferase synthesizes phosphatidylglycerophosphate (PGP). Sixth, phosphatidylglycerophosphatase and protein-tyrosine phosphatase dephosphorylates PGP to form phosphatidylglycerol (PG). Last, cardiolipin synthase catalyzes the synthesis of cardiolipin by transferring a phosphatidyl group from a second CDP-diacylglycerol to PG. It requires a divalent metal cation cofactor.

References
PMID 16678169, PMID 21173190, PMID 22409430, PMID 18238778, PMID 16460752, PMID 24549054, PMID 7772607, PMID 14702039, PMID 17974005